EMBL GEMs Methylovorus glucosetrophus SIP3 4: Transport, extracellular
Organism: Methylovorus glucosetrophus SIP3 4
23 reactions and 9 genes.
The model file names no subsystems; reactions are grouped by the subsystem or pathway that their identifiers have in BiGG, VMH, KEGG or MetaCyc, so a group may be only a fragment of its pathway.

- Acetaldehyde [extracellular space] <-> Acetaldehyde [cytosol]. Acetaldehyde reversible transport, spontaneous (no gene).
- L-Alanine [extracellular space] + H+ [extracellular space] <-> L-Alanine [cytosol] + H+ [cytosol]. L alanine reversible transport via proton symport, encoded by WP_015829303.1.
- L-Alanine [extracellular space] + Sodium [extracellular space] -> L-Alanine [cytosol] + Sodium [cytosol]. Alanine-Sodium symporter, encoded by WP_015829303.1.
- L-Arginine [extracellular space] + H+ [extracellular space] -> L-Arginine [cytosol] + H+ [cytosol]. L arganine reversible transport via proton symport, encoded by WP_015829302.1.
- Benzoate [extracellular space] <-> Benzoate [cytosol]. Benzoate transport (diffusion), spontaneous (no gene).
- 1,5-Diaminopentane [cytosol] + H+ [extracellular space] + L-Lysine [extracellular space] -> H+ [cytosol] + L-Lysine [cytosol] + 1,5-Diaminopentane [extracellular space]. Lysine/Cadaverine antiporter, no gene assigned.
- CO2 [extracellular space] <-> CO2 [cytosol]. CO2 transporter via diffusion, spontaneous (no gene).
- D-Glucose [extracellular space] + H+ [extracellular space] -> D-Glucose [cytosol] + H+ [cytosol]. D-glucose transport in via proton symport, encoded by WP_041370538.1.
- Glycine [extracellular space] + H+ [extracellular space] <-> Glycine [cytosol] + H+ [cytosol]. Glycine reversible transport via proton symport, encoded by WP_015829303.1.
- H2O [extracellular space] <-> H2O [cytosol]. H2O transport via diffusion, spontaneous (no gene).
- Hydrogen sulfide [extracellular space] <-> Hydrogen sulfide [cytosol]. H2St, spontaneous (no gene).
- H+ [extracellular space] + Potassium [extracellular space] -> H+ [cytosol] + Potassium [cytosol]. Potassium reversible transport  via proton symport, encoded by WP_041369883.1.
- H+ [extracellular space] + Lactose [extracellular space] <-> H+ [cytosol] + Lactose [cytosol]. Lactose transport via proton symport, no gene assigned.
- H+ [extracellular space] + L-Lysine [extracellular space] -> H+ [cytosol] + L-Lysine [cytosol]. L lysine reversible transport via proton symport, encoded by WP_013443170.1.
- Ammonium [extracellular space] <-> Ammonium [cytosol]. Ammonia reversible transport, encoded by WP_013443292.1 (can also be spontaneous).
- Nitric oxide [extracellular space] <-> Nitric oxide [cytosol]. NO transport (diffusion), no gene assigned.
- O2 [extracellular space] <-> O2 [cytosol]. O2 transport  diffusion, spontaneous (no gene).
- Sodium [extracellular space] + (R)-Pantothenate [extracellular space] <-> Sodium [cytosol] + (R)-Pantothenate [cytosol]. Pantothenate sodium symporter, encoded by WP_015830595.1.
- H+ [extracellular space] + L-Proline [extracellular space] <-> H+ [cytosol] + L-Proline [cytosol]. L proline reversible transport via proton symport, encoded by WP_015830070.1 or WP_015830595.1.
- H+ [extracellular space] + Putrescine [extracellular space] -> H+ [cytosol] + Putrescine [cytosol]. Putrescine transport in via proton symport, reversible, no gene assigned.
- Spermidine [cytosol] + H+ [extracellular space] -> H+ [cytosol] + Spermidine [extracellular space]. Spermidine transport out via proton antiport, encoded by WP_015830983.1.
- Urea [extracellular space] <-> Urea [cytosol]. Urea transport via facilitate diffusion, no gene assigned.
- H+ [extracellular space] + Xanthosine [extracellular space] <-> H+ [cytosol] + Xanthosine [cytosol]. Xanthosine transport in via proton symport, no gene assigned.